AGORA2 Salmonella enterica subsp enterica serovar Montevideo str CT 02035327: Starch and sucrose metabolism
Organism: Salmonella enterica subsp enterica serovar Montevideo str CT 02035327
20 reactions and 13 genes.

reaction | equation | compartment | EC | gene rule | PMID
Amylomaltase (maltotriose) | Maltose + maltotriose → D-glucose + Maltotetraose | cytosol | 2.4.1.25 | SEEM5327_RS37665 | -
beta-glucosidase (methyl-alpha-D-glucoside) | H2O + alpha-Methyl-D-glucoside ⇌ D-glucose + methanol | cytosol | 3.2.1.21 | SEEM5327_RS43360 | -
beta-glucosidase | H2O + beta-Methylglucoside ⇌ D-glucose + methanol | cytosol | 3.2.1.21 | SEEM5327_RS43360 | -
Amylomaltase (maltotetraose) | Maltose + Maltotetraose → D-glucose + maltopentaose | cytosol | 2.4.1.25 | SEEM5327_RS37665 | -
Amylomaltase (maltopentaose) | Maltose + maltopentaose → D-glucose + Maltohexaose | cytosol | 2.4.1.25 | SEEM5327_RS37665 | -
Amylomaltase (maltohexaose) | Maltose + Maltohexaose → D-glucose + maltoheptaose | cytosol | 2.4.1.25 | SEEM5327_RS37665 | -
Maltodextrin phosphorylase (maltoheptaose) | maltoheptaose + phosphate ⇌ D-Glucose 1-phosphate + Maltohexaose | cytosol | 2.4.1.1 | SEEM5327_RS37660 | -
Maltodextrin phosphorylase (maltopentaose) | maltopentaose + phosphate ⇌ D-Glucose 1-phosphate + Maltotetraose | cytosol | 2.4.1.1 | SEEM5327_RS37660 | -
Maltodextrin phosphorylase (maltohexaose) | Maltohexaose + phosphate ⇌ D-Glucose 1-phosphate + maltopentaose | cytosol | 2.4.1.1 | SEEM5327_RS37660 | -
1,4-beta-D-Glucan glucohydrolase | cellobiose + H2O → 2 D-glucose | cytosol | 3.2.1.21 | SEEM5327_RS43360 | -
glycogen synthase (ADPGlc) | ADP alpha-D-glucoside(2-) → ADP + Glycogen + H+ | cytosol | 2.4.1.21 | SEEM5327_RS37585 | -
glycogen phosphorylase | Glycogen + phosphate → D-Glucose 1-phosphate | cytosol | - | SEEM5327_RS37660 or SEEM5327_RS37590 | -
Alpha-Glucosidase | H2O + Maltose → 2 D-glucose | cytosol | 3.2.1.20 | SEEM5327_RS32045 | -
maltose-6-phosphate hydrolase | H2O + Maltose 6-phosphate → D-Glucose 6-phosphate + D-glucose | cytosol | 3.2.1.122 | - | -
alpha,alpha-trehalose-phosphate synthase (UDP-forming) | D-Glucose 6-phosphate + UDPglucose → H+ + alpha,alpha-Trehalose 6-phosphate + UDP | cytosol | 2.4.1.15 | SEEM5327_RS39435 | -
trehalose-6-phosphate hydrolase | H2O + alpha,alpha-Trehalose 6-phosphate → D-Glucose 6-phosphate + D-glucose | cytosol | 3.2.1.93 | SEEM5327_RS34250 | -
trehalose-phosphatase | H2O + alpha,alpha-Trehalose 6-phosphate → phosphate + Trehalose | cytosol | 3.1.3.12 | SEEM5327_RS39440 | -
Alpha, Alpha-Trehalase | H2O + Trehalose → 2 D-glucose | cytosol | 3.2.1.28 | SEEM5327_RS38800 or SEEM5327_RS37135 | -
maltose O-acetyltransferase | Acetyl-CoA + Maltose ⇌ Acetyl-maltose + CoA | cytosol | 2.3.1.79 | SEEM5327_RS31720 | -
UDPglucose Pyrophosphohydrolase | H2O + UDPglucose → D-Glucose 1-phosphate + 2 H+ + UMP | cytosol | 3.6.1.45, 3.6.1.8, 3.6.1.9 | SEEM5327_RS31610 | -

Genes: SEEM5327_RS37665, SEEM5327_RS43360, SEEM5327_RS37660, SEEM5327_RS37590, SEEM5327_RS37585, SEEM5327_RS32045, SEEM5327_RS31720, SEEM5327_RS34250, SEEM5327_RS39440, SEEM5327_RS39435, SEEM5327_RS38800, SEEM5327_RS37135, SEEM5327_RS31610